"Central carbon metabolism, Pentose phosphate pathway" in an organism or community that the file does not name
Subsystem of iPfu, Genome-scale metabolic model of Pyrococcus furiosus Strain DSM 3638 (zhanglab/GEM-iPfu), a genome-scale metabolic model of an organism or community that the file does not name. It holds 5 reactions and 3 genes.

1. D-ribose-5-phosphate aldose-ketose-isomerase, EC 5.3.1.6
   alpha-D-Ribose 5-phosphate (R5P) ⇌ D-Ribulose 5-phosphate (Ru5P)  (cytosol)
   Genes: PF1258

2. 3-Hexulose-6-phosphate synthase (HPS), EC 4.1.2.43
   Formaldehyde (FA) + D-Ribulose 5-phosphate (Ru5P) ⇌ D-arabino-Hex-3-ulose 6-phosphate (A3H6P)  (cytosol)
   Genes: PF0220
   Evidence: PMID 16788179
   Note: "This enzyme has been identified in Thermococcus kodakarensis (Tko):Tko possesses a single open reading frame (TK0475) encoding an 3-hexulose-6-phosphate synthase (HPS-) and 6-phospho-3-hexuloisomerase (PHI-) fused protein. [pmid:16788179]"

3. D-arabino-hex-3-ulose-6-phosphate isomerase, 6-phospho-3-hexuloisomerase (PHI), EC 5.3.1.27
   D-arabino-Hex-3-ulose 6-phosphate (A3H6P) ⇌ D-Fructose 6-phosphate (F6P)  (cytosol)
   Genes: PF0220
   Evidence: PMID 16788179
   Note: "This enzyme has been identified in Thermococcus kodakarensis (Tko):Tko possesses a single open reading frame (TK0475) encoding an 3-hexulose-6-phosphate synthase (HPS-) and 6-phospho-3-hexuloisomerase (PHI-) fused protein. [pmid:16788179] beta-D-Fructose 6-phosphate (C05345) change to generic D-Fructose 6-phosphate (C00085), to keep consistent as other reactions in the GEM"

4. D-Glucose:NAD+ 1-oxoreductase, EC 1.1.1.47
   NAD + D-Glucose → NADH + Proton (H+) + D-Glucono-1,5-lactone  (cytosol)
   Genes: PF1853
   Note: "C00221 (beta-D-Glucose) change to C00031 (D-Glucose) to keep consistent as other reactions in the GEM"

5. D-Glucose:NADP+ 1-oxoreductase, EC 1.1.1.47
   NADP + D-Glucose → NADPH + Proton (H+) + D-Glucono-1,5-lactone  (cytosol)
   Genes: PF1853
   Note: "C00221 (beta-D-Glucose) change to C00031 (D-Glucose) to keep consistent as other reactions in the GEM"

Genes: PF1258, PF1853, PF0220